# Cardiolipin Biosynthesis CL(22:5(7Z,10Z,13Z,16Z,19Z)/16:0/22:5(7Z,10Z,13Z,16Z,19Z)/18:1(11Z)) (SMP0030043, PW030921)

Organism: Homo sapiens
Category: Metabolic

## Summary
Cardiolipin (CL) is an important component of the inner mitochondrial membrane where it constitutes about 20% of the total lipid composition. It is essential for the optimal function of numerous enzymes that are involved in mitochondrial energy metabolism. (Wikipedia) Cardiolipin biosynthesis occurs mainly in the mitochondria, but there also exists an alternative synthesis route for CDP-diacylglycerol that takes place in the endoplasmic reticulum. This second route may supplement this pathway. All membrane-localized enzymes are coloured dark green in the image. First, dihydroxyacetone phosphate (or glycerone phosphate) from glycolysis is used by the cytosolic enzyme glycerol-3-phosphate dehydrogenase [NAD(+)] to synthesize sn-glycerol 3-phosphate. Second, the mitochondrial outer membrane enzyme glycerol-3-phosphate acyltransferase esterifies an acyl-group to the sn-1 position of sn-glycerol 3-phosphate to form 1-acyl-sn-glycerol 3-phosphate (lysophosphatidic acid or LPA). Third, the enzyme 1-acyl-sn-glycerol-3-phosphate acyltransferase converts LPA into phosphatidic acid (PA or 1,2-diacyl-sn-glycerol 3-phosphate) by esterifying an acyl-group to the sn-2 position of the glycerol backbone. PA is then transferred to the inner mitochondrial membrane to continue cardiolipin synthesis. Fourth, magnesium-dependent phosphatidate cytidylyltransferase catalyzes the conversion of PA into CDP-diacylglycerol. Fifth, CDP-diacylglycerol--glycerol-3-phosphate 3-phosphatidyltransferase synthesizes phosphatidylglycerophosphate (PGP). Sixth, phosphatidylglycerophosphatase and protein-tyrosine phosphatase dephosphorylates PGP to form phosphatidylglycerol (PG). Last, cardiolipin synthase catalyzes the synthesis of cardiolipin by transferring a phosphatidyl group from a second CDP-diacylglycerol to PG. It requires a divalent metal cation cofactor.

## Proteins
Phosphatidate cytidylyltransferase 2 (CDS2, O95674); Cardiolipin synthase (CRLS1, Q9UJA2); CDP-diacylglycerol--glycerol-3-phosphate 3-phosphatidyltransferase, mitochondrial (PGS1, Q32NB8); Glycerol-3-phosphate acyltransferase 1, mitochondrial (GPAM, Q9HCL2); Glycerol-3-phosphate dehydrogenase [NAD(+)], cytoplasmic (GPD1, P21695); Phosphatidylglycerophosphatase and protein-tyrosine phosphatase 1 (PTPMT1, Q8WUK0); 1-acyl-sn-glycerol-3-phosphate acyltransferase epsilon (AGPAT5, Q9NUQ2)

## Metabolites
CDP-DG(22:5(7Z,10Z,13Z,16Z,19Z)/16:0); CDP-DG(22:5(7Z,10Z,13Z,16Z,19Z)/18:1(11Z)); CL(22:5(7Z,10Z,13Z,16Z,19Z)/16:0/22:5(7Z,10Z,13Z,16Z,19Z)/18:1(11Z)); Clupanodonoyl-CoA; Coenzyme A; Cytidine monophosphate; Cytidine triphosphate; Dihydroxyacetone phosphate; Glycerol 3-phosphate; Hydrogen Ion; LPA(22:5(7Z,10Z,13Z,16Z,19Z)/0:0); NAD; NADH; PA(22:5(7Z,10Z,13Z,16Z,19Z)/16:0); PG(22:5(7Z,10Z,13Z,16Z,19Z)/16:0); PGP(22:5(7Z,10Z,13Z,16Z,19Z)/16:0); Palmityl-CoA; Phosphate; Pyrophosphate; Water

## Reactions and transport
1. NADH + Dihydroxyacetone phosphate + Hydrogen Ion => NAD + Glycerol 3-phosphate; catalysed by Glycerol-3-phosphate dehydrogenase [NAD(+)], cytoplasmic (GPD1)
2. Clupanodonoyl-CoA + Glycerol 3-phosphate => Coenzyme A + LPA(22:5(7Z,10Z,13Z,16Z,19Z)/0:0); catalysed by Glycerol-3-phosphate acyltransferase 1, mitochondrial (GPAM)
3. Palmityl-CoA + LPA(22:5(7Z,10Z,13Z,16Z,19Z)/0:0) => Coenzyme A + PA(22:5(7Z,10Z,13Z,16Z,19Z)/16:0); catalysed by 1-acyl-sn-glycerol-3-phosphate acyltransferase epsilon (AGPAT5)
4. Cytidine triphosphate + PA(22:5(7Z,10Z,13Z,16Z,19Z)/16:0) => Pyrophosphate + CDP-DG(22:5(7Z,10Z,13Z,16Z,19Z)/16:0); catalysed by Phosphatidate cytidylyltransferase 2 (CDS2); EC 2.7.7.41
5. Glycerol 3-phosphate + CDP-DG(22:5(7Z,10Z,13Z,16Z,19Z)/16:0) => Cytidine monophosphate + PGP(22:5(7Z,10Z,13Z,16Z,19Z)/16:0); catalysed by CDP-diacylglycerol--glycerol-3-phosphate 3-phosphatidyltransferase, mitochondrial (PGS1); EC 2.7.8.5
6. PGP(22:5(7Z,10Z,13Z,16Z,19Z)/16:0) + Water => PG(22:5(7Z,10Z,13Z,16Z,19Z)/16:0) + Phosphate; catalysed by Phosphatidylglycerophosphatase and protein-tyrosine phosphatase 1 (PTPMT1)
7. PG(22:5(7Z,10Z,13Z,16Z,19Z)/16:0) + CDP-DG(22:5(7Z,10Z,13Z,16Z,19Z)/18:1(11Z)) => Cytidine monophosphate + CL(22:5(7Z,10Z,13Z,16Z,19Z)/16:0/22:5(7Z,10Z,13Z,16Z,19Z)/18:1(11Z)); catalysed by Cardiolipin synthase (CRLS1)

## Linked pathways
Glycolysis via Dihydroxyacetone phosphate

## References
PMID 16678169, PMID 21173190, PMID 22409430, PMID 18238778, PMID 16460752, PMID 24549054, PMID 7772607, PMID 14702039, PMID 17974005